BiGGr 562_46746: Glycolysis / Gluconeogenesis
Organism: Escherichia coli (genome 562.46746)
18 reactions and 32 genes.
The model file names no subsystems; reactions are grouped by the subsystem or pathway that their identifiers have in BiGG, VMH, KEGG or MetaCyc, so a group may be only a fragment of its pathway.

reaction | equation | compartment | EC | gene rule | PMID
G1PP: Glucose-1-phosphatase | D-glucopyranose 1-phosphate(2-) + H2O => D-glucopyranose + phosphate | cytosol | 3.1.3.10 | OJKICBGK_01536 or OJKICBGK_05210 or OJKICBGK_00048 | -
HEX1: hexokinase (D-glucose:ATP) | ATP(4-) + D-glucopyranose => ADP(3-) + D-glucopyranose 6-phosphate(2-) + hydron | cytosol | 2.7.1.1, 2.7.1.2 | OJKICBGK_01444 | -
PYK: pyruvate kinase | ADP(3-) + hydron + phosphonatoenolpyruvate => ATP(4-) + pyruvate | cytosol | 2.7.1.40 | OJKICBGK_02143 or OJKICBGK_02328 | -
GLGC: glucose-1-phosphate adenylyltransferase | ATP(4-) + D-glucopyranose 1-phosphate(2-) + hydron => ADP alpha-D-glucoside(2-) + diphosphate(3-) | cytosol | 2.7.7.27 | OJKICBGK_00407 | -
PPS: phosphoenolpyruvate synthase | ATP(4-) + H2O + pyruvate => adenosine 5'-monophosphate(2-) + 2 hydron + phosphonatoenolpyruvate + phosphate | cytosol | 2.7.9.2 | OJKICBGK_02301 | -
GAPD: glyceraldehyde-3-phosphate dehydrogenase | glyceraldehyde 3-phosphate(2-) + NAD(1-) + phosphate <=> 3-phosphonato-D-glyceroyl phosphate(4-) + hydron + NADH(2-) | cytosol | 1.2.1.12, 1.2.1.59 | OJKICBGK_02221 or OJKICBGK_02697 | -
PGK: phosphoglycerate kinase | 3-phosphonato-D-glycerate(3-) + ATP(4-) <=> 3-phosphonato-D-glyceroyl phosphate(4-) + ADP(3-) | cytosol | 2.7.2.3 | OJKICBGK_00887 | -
ENO: enolase | 2-phosphonato-D-glycerate(3-) <=> H2O + phosphonatoenolpyruvate | cytosol | 4.2.1.11 | OJKICBGK_01053 | -
PFK: phosphofructokinase | ATP(4-) + beta-D-fructofuranose 6-phosphate(2-) => ADP(3-) + beta-D-fructofuranose 1,6-bisphosphate(4-) + hydron | cytosol | 2.7.1.11 | OJKICBGK_05174 or OJKICBGK_02281 | -
FBP: fructose-bisphosphatase | beta-D-fructofuranose 1,6-bisphosphate(4-) + H2O => beta-D-fructofuranose 6-phosphate(2-) + phosphate | cytosol | 3.1.3.11 | OJKICBGK_04840 or OJKICBGK_05165 or OJKICBGK_00878 or OJKICBGK_00048 | -
PGI: glucose-6-phosphate isomerase | D-glucopyranose 6-phosphate(2-) <=> beta-D-fructofuranose 6-phosphate(2-) | cytosol | 5.3.1.9 | OJKICBGK_05050 | -
F6PA: fructose 6-phosphate aldolase | beta-D-fructofuranose 6-phosphate(2-) <=> dihydroxyacetone + glyceraldehyde 3-phosphate(2-) | cytosol | 4.1.2 | OJKICBGK_03783 or OJKICBGK_05138 | -
FBA: fructose-bisphosphate aldolase | beta-D-fructofuranose 1,6-bisphosphate(4-) <=> glycerone phosphate(2-) + glyceraldehyde 3-phosphate(2-) | cytosol | 4.1.2.13 | OJKICBGK_00888 or OJKICBGK_01814 | -
TPI: triose-phosphate isomerase | glycerone phosphate(2-) <=> glyceraldehyde 3-phosphate(2-) | cytosol | 5.3.1.1 | OJKICBGK_05171 | -
PDH: pyruvate dehydrogenase | coenzyme A(4-) + NAD(1-) + pyruvate => acetyl-CoA(4-) + CO2 + NADH(2-) | cytosol | 1.2.1, 1.2.1.51, 1.2.4.1 | OJKICBGK_04575 and OJKICBGK_04574 and OJKICBGK_04576 | -
G6PP: glucose-6-phosphate phosphatase | D-glucopyranose 6-phosphate(2-) + H2O => D-glucopyranose + phosphate | cytosol | 3.1.3.58, 3.1.3.9 | OJKICBGK_03787 or OJKICBGK_05269 or OJKICBGK_01536 | -
G1PPpp: Glucose-1-phosphatase | D-glucopyranose 1-phosphate(2-) + H2O => D-glucopyranose + phosphate | periplasm | 3.1.3.10 | OJKICBGK_03534 or OJKICBGK_04263 | -
PGM: phosphoglycerate mutase | 2-phosphonato-D-glycerate(3-) <=> 3-phosphonato-D-glycerate(3-) | cytosol | 5.4.2.1, 5.4.2.11, 5.4.2.12 | OJKICBGK_03900 or OJKICBGK_00184 | -